BiGGr 562_13783: Murein Recycling
Organism: Escherichia coli (genome 562.13783)
38 reactions and 40 genes.
The model file names no subsystems; reactions are grouped by the subsystem or pathway that their identifiers have in BiGG, VMH, KEGG or MetaCyc, so a group may be only a fragment of its pathway.

- D-alanyl-D-alanine zwitterion + H2O → 2 D-alanine in the cytosol. D-alanine-D-alanine dipeptidase (EC 3.4.13.22), encoded by JHIPOGAN_03414. Rhea 20661.
- Two disacharide linked murein units, pentapeptide crosslinked tetrapeptide (A2pm->D-ala) (middle of chain) + H2O → Two linked disacharide pentapeptide and tetrapeptide murein units (uncrosslinked, middle of chain) in the periplasm. Murein D,D-endopeptidase (murein5px4p) (periplasm), encoded by JHIPOGAN_02120 or JHIPOGAN_04490 or JHIPOGAN_04307 or JHIPOGAN_04349 or JHIPOGAN_00461 or JHIPOGAN_03638 or JHIPOGAN_03882.
- Three disacharide linked murein units (tetrapeptide crosslinked tetrapeptide (A2pm->D-ala) & tetrapeptide corsslinked tetrapeptide (A2pm->D-ala)) (middle of chain) + H2O → Three disacharide linked murein units (tetrapeptide crosslinked tetrapeptide (A2pm->D-ala), one uncrosslinked tetrapaptide) (middle of chain) in the periplasm. Murein D,D-endopeptidase (murein4px4px4p) (periplasm), encoded by JHIPOGAN_02120 or JHIPOGAN_04490 or JHIPOGAN_04307 or JHIPOGAN_00461 or JHIPOGAN_04349 or JHIPOGAN_03638 or JHIPOGAN_03882.
- Three disacharide linked murein units (tetrapeptide crosslinked tetrapeptide (A2pm->D-ala), one uncrosslinked tetrapaptide) (middle of chain) → N-Acetyl-D-glucosamine(anhydrous)N-Acetylmuramyl-tetrapeptide + Two disacharide linked murein units, tetrapeptide corsslinked tetrapeptide (A2pm->D-ala) (middle of chain) in the periplasm. Murein lytic transglycosylase (murein4px4p4p) (periplasm), encoded by JHIPOGAN_00820 or JHIPOGAN_02581 or JHIPOGAN_02702 or JHIPOGAN_03059 or JHIPOGAN_02382 or JHIPOGAN_04785 or JHIPOGAN_00605 or JHIPOGAN_02911.
- N-Acetyl-D-glucosamine(anhydrous)N-Acetylmuramyl-tetrapeptide [periplasm] + hydron [periplasm] → N-Acetyl-D-glucosamine(anhydrous)N-Acetylmuramyl-tetrapeptide [cytosol] + hydron [cytosol]. GlcNAc-anhMurNAc tetrapeptide transport in via proton symport (periplasm), encoded by JHIPOGAN_00402.
- N-Acetyl-D-glucosamine(anhydrous)N-Acetylmuramyl-tetrapeptide + H2O → L-alanine-D-glutamate-meso-2,6-diaminoheptanedioate-D-alanine + N-Acetyl-D-glucosamine(anhydrous)N-Acetylmuramic acid in the cytosol. N-Acetyl-D-glucosamine(anhydrous)N-Acetylmuramyl-tetrapeptide amidase, encoded by JHIPOGAN_00705.
- L-alanine-D-glutamate-meso-2,6-diaminoheptanedioate-D-alanine + H2O → L-alanine-D-glutamate-meso-2,6-diaminoheptanedioate + D-alanine in the cytosol. Tetrapeptide L,D-carboxypeptidase, encoded by JHIPOGAN_03058.
- L-alanine-D-glutamate-meso-2,6-diaminoheptanedioate + H2O → meso-2,6-diaminopimelic acid dizwitterion + L-alanyl-D-glutamate(1-) in the cytosol. L-alanyl-gamma-D-glutamyl-meso-diaminopimelate hydrolase, encoded by JHIPOGAN_03211.
- L-alanyl-D-glutamate(1-) ⇌ L-alanyl-L-glutamate(1-) in the cytosol. L-alanyl-gamma-glutamate epimerase (EC 5.1.1.20), encoded by JHIPOGAN_03210. Rhea 28394.
- L-alanyl-L-glutamate(1-) + H2O → L-alanine + L-glutamate(1-) in the cytosol. L-alanyl-gamma-L-glutamate peptidase (EC 3.4.13.18), encoded by JHIPOGAN_00555. Rhea 29335.
- L-alanine-D-glutamate-meso-2,6-diaminoheptanedioate + ATP(4-) + UDP-N-acetyl-alpha-D-muramate(3-) → ADP(3-) + hydron + phosphate + UDP-N-acetyl-alpha-D-muramoyl-L-alanyl-D-gamma-glutamyl-meso-2,6-diaminoheptanedioate(4-) in the cytosol. UDP-N-acetylmuramate:L-alanyl-gamma-D-glutamyl-meso-diaminopimelate ligase, encoded by JHIPOGAN_00969.
- L-alanine-D-glutamate-meso-2,6-diaminoheptanedioate-D-alanine + ATP(4-) + UDP-N-acetyl-alpha-D-muramate(3-) → UDP-N-acetylmuramoyl-L-alanyl-D-gamma-glutamyl-meso-2,6-diaminopimelate-D-alanine + ADP(3-) + hydron + phosphate in the cytosol. UDP-N-acetylmuramate:L-alanyl-gamma-D-glutamyl-meso-diaminopimelate-D-alanine ligase, encoded by JHIPOGAN_00969.
- UDP-N-acetylmuramoyl-L-alanyl-D-gamma-glutamyl-meso-2,6-diaminopimelate-D-alanine + H2O → D-alanine + UDP-N-acetyl-alpha-D-muramoyl-L-alanyl-D-gamma-glutamyl-meso-2,6-diaminoheptanedioate(4-) in the cytosol. UDP-N-acetylmuramoyl-L-alanyl-D-gamma-glutamyl-meso-2,6-diaminopimelate-D-alanine L,D-carboxypeptidase, encoded by JHIPOGAN_03058.
- N-Acetyl-D-glucosamine(anhydrous)N-Acetylmuramic acid + H2O → N-acetyl-D-glucosamine + 1,6-anhydro-N-acetyl-beta-muramate in the cytosol. N-Acetyl-D-glucosamine(anhydrous)N-Acetylmuramyl beta -1,4-N-acetylglucosaminidase, encoded by JHIPOGAN_02921.
- N-acetyl-D-glucosamine + ATP(4-) → N-acetyl-D-glucosamine 6-phosphate(2-) + ADP(3-) + hydron in the cytosol. N-acetylglucosamine kinase (EC 2.7.1.59), encoded by JHIPOGAN_02933. Rhea 17417.
- 1,6-anhydro-N-acetyl-beta-muramate + ATP(4-) + H2O → N-acetyl-beta-muramate 6-phosphate + ADP(3-) + hydron in the cytosol. 1,6-anhydrous-N-Acetylmuramate kinase, encoded by JHIPOGAN_03623.
- N-Acetyl-D-glucosamine(anhydrous)N-Acetylmuramyl-tetrapeptide + H2O → N-Acetyl-D-glucosamine(anhydrous)N-Acetylmuramyl-tripeptide + D-alanine in the cytosol. N-Acetyl-D-glucosamine(anhydrous)N-Acetylmuramyl-tetrapeptide L,D-carboxypeptidase, encoded by JHIPOGAN_03058.
- N-Acetyl-D-glucosamine(anhydrous)N-Acetylmuramyl-tripeptide + H2O → L-alanine-D-glutamate-meso-2,6-diaminoheptanedioate + N-Acetyl-D-glucosamine(anhydrous)N-Acetylmuramic acid in the cytosol. N-Acetyl-D-glucosamine(anhydrous)N-Acetylmuramyl-tripeptide amidase, encoded by JHIPOGAN_00705.
- N-Acetyl-D-glucosamine(anhydrous)N-Acetylmuramyl-tripeptide + H2O → 1,6-anhydrous-N-Acetylmuramyl-tripeptide + N-acetyl-D-glucosamine in the cytosol. N-Acetyl-D-glucosamine(anhydrous)N-Acetylmuramyl-tripeptide beta -1,4-N-acetylglucosaminidase, encoded by JHIPOGAN_02921.
- 1,6-anhydrous-N-Acetylmuramyl-tripeptide + H2O → L-alanine-D-glutamate-meso-2,6-diaminoheptanedioate + 1,6-anhydro-N-acetyl-beta-muramate in the cytosol. Anhydrous-N-Acetylmuramyl-tripeptide amidase, encoded by JHIPOGAN_00705.
- N-Acetyl-D-glucosamine(anhydrous)N-Acetylmuramyl-tetrapeptide + H2O → 1,6-anhydrous-N-Acetylmuramyl-tetrapeptide + N-acetyl-D-glucosamine in the cytosol. N-Acetyl-D-glucosamine(anhydrous)N-Acetylmuramyl-tetrapeptide beta -1,4-N-acetylglucosaminidase, encoded by JHIPOGAN_02921.
- 1,6-anhydrous-N-Acetylmuramyl-tetrapeptide + H2O → 1,6-anhydrous-N-Acetylmuramyl-tripeptide + D-alanine in the cytosol. Anhydrous-N-Acetylmuramyl-tetrapeptide L,D-carboxypeptidase, encoded by JHIPOGAN_03058.
- 1,6-anhydrous-N-Acetylmuramyl-tetrapeptide + H2O → L-alanine-D-glutamate-meso-2,6-diaminoheptanedioate-D-alanine + 1,6-anhydro-N-acetyl-beta-muramate in the cytosol. Anhydrous-N-Acetylmuramyl-tetrapeptide amidase, encoded by JHIPOGAN_00705.
- N-Acetyl-D-glucosamine(anhydrous)N-Acetylmuramyl-tetrapeptide + H2O → L-alanine-D-glutamate-meso-2,6-diaminoheptanedioate-D-alanine + N-Acetyl-D-glucosamine(anhydrous)N-Acetylmuramic acid in the periplasm. N-Acetyl-D-glucosamine(anhydrous)N-Acetylmuramyl-tetrapeptide amidase (periplasm), encoded by JHIPOGAN_02551 or JHIPOGAN_01037 or JHIPOGAN_04644 or JHIPOGAN_05101.
- L-alanine-D-glutamate-meso-2,6-diaminoheptanedioate-D-alanine [periplasm] + ATP(4-) [cytosol] + H2O [cytosol] → L-alanine-D-glutamate-meso-2,6-diaminoheptanedioate-D-alanine [cytosol] + ADP(3-) [cytosol] + hydron [cytosol] + phosphate [cytosol]. Tetrapeptide (LalaDgluMdapDala) transport via ABC system (periplasm), encoded by (JHIPOGAN_03111 and JHIPOGAN_03115 and JHIPOGAN_03112 and JHIPOGAN_03113 and JHIPOGAN_03114) or (JHIPOGAN_04351 and JHIPOGAN_04354 and JHIPOGAN_04352 and JHIPOGAN_04353).
- L-alanine-D-glutamate-meso-2,6-diaminoheptanedioate-D-alanine + H2O → L-alanine-D-glutamate-meso-2,6-diaminoheptanedioate + D-alanine in the periplasm. Tetrapeptide L,D-carboxypeptidase (periplasm), encoded by JHIPOGAN_04349.
- L-alanine-D-glutamate-meso-2,6-diaminoheptanedioate [periplasm] + ATP(4-) [cytosol] + H2O [cytosol] → L-alanine-D-glutamate-meso-2,6-diaminoheptanedioate [cytosol] + ADP(3-) [cytosol] + hydron [cytosol] + phosphate [cytosol]. Tripeptide (LalaDgluMdap) transport via ABC system (periplasm), encoded by (JHIPOGAN_03113 and JHIPOGAN_03115 and JHIPOGAN_03112 and JHIPOGAN_03216 and JHIPOGAN_03114) or (JHIPOGAN_04351 and JHIPOGAN_04354 and JHIPOGAN_04352 and JHIPOGAN_04353) or (JHIPOGAN_03113 and JHIPOGAN_03115 and JHIPOGAN_03114 and JHIPOGAN_03112 and JHIPOGAN_03111).
- N-Acetyl-D-glucosamine(anhydrous)N-Acetylmuramic acid [periplasm] + hydron [periplasm] → N-Acetyl-D-glucosamine(anhydrous)N-Acetylmuramic acid [cytosol] + hydron [cytosol]. GlcNAc-anhMurNAc transport in via proton symport (periplasm), encoded by JHIPOGAN_00402.
- N-Acetyl-D-glucosamine(anhydrous)N-Acetylmuramyl-tetrapeptide + H2O → N-Acetyl-D-glucosamine(anhydrous)N-Acetylmuramyl-tripeptide + D-alanine in the periplasm. N-Acetyl-D-glucosamine(anhydrous)N-Acetylmuramyl-tetrapeptide L,D-carboxypeptidase (periplasmic), encoded by JHIPOGAN_04349.
- N-Acetyl-D-glucosamine(anhydrous)N-Acetylmuramyl-tripeptide [periplasm] + hydron [periplasm] → N-Acetyl-D-glucosamine(anhydrous)N-Acetylmuramyl-tripeptide [cytosol] + hydron [cytosol]. GlcNAc-anhMurNAc tripeptide transport in via proton symport (periplasm), encoded by JHIPOGAN_00402.
- N-Acetyl-D-glucosamine(anhydrous)N-Acetylmuramyl-tripeptide + H2O → L-alanine-D-glutamate-meso-2,6-diaminoheptanedioate + N-Acetyl-D-glucosamine(anhydrous)N-Acetylmuramic acid in the periplasm. N-Acetyl-D-glucosamine(anhydrous)N-Acetylmuramyl-tripeptide amidase (periplasm), encoded by JHIPOGAN_01037 or JHIPOGAN_04644 or JHIPOGAN_02551 or JHIPOGAN_05101.
- Two disacharide linked murein units, tetrapeptide corsslinked tetrapeptide (A2pm->D-ala) (middle of chain) + H2O → Two linked disacharide tetrapeptide murein units (uncrosslinked, middle of chain) in the periplasm. Murein D,D-endopeptidase (murein4px4p) (periplasm), encoded by JHIPOGAN_02120 or JHIPOGAN_04490 or JHIPOGAN_04307 or JHIPOGAN_03638 or JHIPOGAN_03882 or JHIPOGAN_04349 or JHIPOGAN_00461.
- Two linked disacharide tetrapeptide murein units (uncrosslinked, middle of chain) → 2 N-Acetyl-D-glucosamine(anhydrous)N-Acetylmuramyl-tetrapeptide in the periplasm. Murein lytic transglycosylase (murein4p4p) (periplasm), encoded by JHIPOGAN_02382 or JHIPOGAN_00820 or JHIPOGAN_02581 or JHIPOGAN_02702 or JHIPOGAN_03059 or JHIPOGAN_04785 or JHIPOGAN_00605 or JHIPOGAN_02911.
- Two disacharide linked murein units, tripeptide crosslinked tetrapeptide (A2pm->D-ala) (middle of chain) + H2O → Two linked disacharide tetrapeptide and tripeptide murein units (uncrosslinked, middle of chain) in the periplasm. Murein D,D-endopeptidase (murein3px4p) (periplasm), encoded by JHIPOGAN_02120 or JHIPOGAN_04490 or JHIPOGAN_04307 or JHIPOGAN_03638 or JHIPOGAN_03882 or JHIPOGAN_04349 or JHIPOGAN_00461.
- Two linked disacharide tetrapeptide and tripeptide murein units (uncrosslinked, middle of chain) → N-Acetyl-D-glucosamine(anhydrous)N-Acetylmuramyl-tripeptide + N-Acetyl-D-glucosamine(anhydrous)N-Acetylmuramyl-tetrapeptide in the periplasm. Murein lytic transglycosylase (murein4p3p) (periplasm), encoded by JHIPOGAN_02382 or JHIPOGAN_00820 or JHIPOGAN_02581 or JHIPOGAN_02702 or JHIPOGAN_03059 or JHIPOGAN_04785 or JHIPOGAN_00605 or JHIPOGAN_02911.
- Two disacharide linked murein units, tripeptide crosslinked tripeptide (A2pm->A2pm) (middle of chain) + H2O → Two linked disacharide tripeptide murein units (uncrosslinked, middle of chain) in the periplasm. Murein L,D-endopeptidase (murein3px3p) (periplasm), encoded by JHIPOGAN_04490.
- Two linked disacharide tripeptide murein units (uncrosslinked, middle of chain) → 2 N-Acetyl-D-glucosamine(anhydrous)N-Acetylmuramyl-tripeptide in the periplasm. Murein lytic transglycosylase (murein3p3p) (periplasm), encoded by JHIPOGAN_00820 or JHIPOGAN_02581 or JHIPOGAN_02702 or JHIPOGAN_03059 or JHIPOGAN_02382 or JHIPOGAN_04785 or JHIPOGAN_00605 or JHIPOGAN_02911.
- Two disacharide linked murein units, pentapeptide corsslinked tripeptide (A2pm->A2pm) (middle of chain) + H2O → Two linked disacharide pentapeptide and tripeptide murein units (uncrosslinked, middle of chain) in the periplasm. Murein L,D-endopeptidase (murein5px3p) (periplasm), encoded by JHIPOGAN_04490.

Genes: JHIPOGAN_02933, JHIPOGAN_03211, JHIPOGAN_03210, JHIPOGAN_00705, JHIPOGAN_03058, JHIPOGAN_03113, JHIPOGAN_03115, JHIPOGAN_03112, JHIPOGAN_03216, JHIPOGAN_03114, JHIPOGAN_04351, JHIPOGAN_04354, JHIPOGAN_04352, JHIPOGAN_04353, JHIPOGAN_03111, JHIPOGAN_00402, JHIPOGAN_00555, JHIPOGAN_02551, JHIPOGAN_01037, JHIPOGAN_04644, JHIPOGAN_05101, JHIPOGAN_04349, JHIPOGAN_03623, JHIPOGAN_02921, JHIPOGAN_03414, JHIPOGAN_00820, JHIPOGAN_02581, JHIPOGAN_02702, JHIPOGAN_03059, JHIPOGAN_02382, JHIPOGAN_04785, JHIPOGAN_00605, JHIPOGAN_02911, JHIPOGAN_02120, JHIPOGAN_04490, JHIPOGAN_04307, JHIPOGAN_00461, JHIPOGAN_03638, JHIPOGAN_03882, JHIPOGAN_00969